AGORA2 Escherichia coli KTE135: Fructose and mannose metabolism
Organism: Escherichia coli KTE135
28 reactions and 48 genes.

reaction | equation | compartment | EC | gene rule | PMID
alpha-D-mannosyl-3-phosphoglycerate phosphohydrolase | 2-(alpha-D-Mannosyl)-3-phosphoglycerate + H2O <=> H+ + 2(alpha-D-Mannosyl)-D-glycerate + phosphate | cytosol | - | WP_000213425.1 | -
ATP:erythritol 4-phosphotransferase | ATP + Erythritol <=> ADP + D-Erythritol 4-phosphate | cytosol | - | WP_000136788.1 or A1YM_RS15250 | -
Fructose-2, 6-Bisphosphate 2-Phosphatase | beta-D-fructofuranose 2,6-bisphosphate(4-) + H2O => D-Fructose 6-phosphate + phosphate | cytosol | 3.1.3.46 | A1YM_RS10600 | -
ADP:D-fructose-6-phosphate 1-phosphotransferase | ADP + D-Fructose 6-phosphate <=> AMP + D-Fructose 1,6-bisphosphate + H+ | cytosol | - | A1YM_RS16105 or WP_001300603.1 or WP_000160872.1 | -
mannitol-1-phosphate 5-dehydrogenase | D-Mannitol 1-phosphate + NAD+ <=> D-Fructose 6-phosphate + H+ + NADH | cytosol | 1.1.1.17 | (WP_071524575.1 or A1YM_RS16885 or WP_071525581.1 or WP_000645424.1) or (WP_071524575.1 or A1YM_RS16885 or WP_000645424.1 or WP_071525581.1) | -
Mannose-6-Phosphate Isomerase | D-Mannose 6-phosphate <=> D-Fructose 6-phosphate | cytosol | 5.3.1.8 | WP_001170701.1 or A1YM_RS03000 or A1YM_RS05275 | -
sorbitol-6-phosphate dehydrogenase | NAD+ + D-Sorbitol 6-phosphate <=> D-Fructose 6-phosphate + H+ + NADH | cytosol | 1.1.1.140 | A1YM_RS21380 or A1YM_RS21380 | -
L-fucose isomerase | L-fucose <=> L-fuculose | cytosol | 5.3.1.25 | A1YM_RS20840 or WP_001597462.1 | -
L-fuculokinase | ATP + L-fuculose => ADP + L-Fuculose 1-phosphate + H+ | cytosol | 2.7.1.51 | A1YM_RS20835 or WP_000808376.1 | -
L-fuculose 1-phosphate aldolase | L-Fuculose 1-phosphate <=> Dihydroxyacetone phosphate + (S)-lactaldehyde | cytosol | 4.1.2.17 | A1YM_RS20870 or A1YM_RS19160 | -
D-Fructose 1-Phosphate D-Glyceraldehyde-3-Phosphate-Lyase | D-Fructose 1-phosphate <=> Dihydroxyacetone phosphate + D-Glyceraldehyde | cytosol | 4.1.2.13 | A1YM_RS20210 | -
Rhamnulose-1-phosphate aldolase | L-Rhamnulose 1-phosphate <=> Dihydroxyacetone phosphate + (S)-lactaldehyde | cytosol | 4.1.2.19 | WP_001179764.1 or A1YM_RS15365 | -
Triokinase | ATP + D-Glyceraldehyde => ADP + Glyceraldehyde 3-phosphate + H+ | cytosol | 2.7.1.28 | A1YM_RS10445 or WP_001299416.1 or WP_000706355.1 | -
Fucokinase | ATP + L-fucose => ADP + L-Fucose 1-phosphate + H+ | cytosol | 2.7.1.52 | A1YM_RS02240 or WP_000091263.1 | -
Hexokinase (D-Mannose:ATP) | ATP + D-Mannose => ADP + H+ + D-Mannose 6-phosphate | cytosol | 2.7.1.1, 2.7.1.7 | - | -
Phosphomannomutase | D-Mannose 1-phosphate <=> D-Mannose 6-phosphate | cytosol | 5.4.2.8 | A1YM_RS03005 | -
Mannose-1-Phosphate Guanylyltransferase (GDP) | GDP + H+ + D-Mannose 1-phosphate => GDP-alpha-D-mannose(2-) + phosphate | cytosol | 2.7.7.22 | A1YM_RS03000 or A1YM_RS03000 | -
GDP-D-Mannose Dehydratase | GDP-alpha-D-mannose(2-) => GDP-4-dehydro-6-deoxy-alpha-D-mannose(2-) + H2O | cytosol | 4.2.1.47 | A1YM_RS02980 or WP_000048190.1 | -
GDP-L-Fucose Synthase | GDP-4-dehydro-6-deoxy-alpha-D-mannose(2-) + H+ + NADPH => GDP-L-fucose(2-) + NADP+ | cytosol | 1.1.1.271 | A1YM_RS02985 | -
Alpha-galactosidase (EC 3.2.1.22) | H2O + mannotriose (beta-1,4) <=> D-Galactose + Melibiose | cytosol | 3.2.1.22 | A1YM_RS14280 | -
mannitol 1 phosphatase | H2O + D-Mannitol 1-phosphate => D-Mannitol + phosphate | cytosol | - | A1YM_RS08300 | -
L-rhamnose isomerase | L-Rhamnose <=> L-Rhamnulose | cytosol | 5.3.1.14 | (A1YM_RS15360 or WP_001325794.1) or (A1YM_RS15360 or WP_001325794.1) | -
rhamnulokinase | ATP + L-Rhamnulose => ADP + H+ + L-Rhamnulose 1-phosphate | cytosol | 2.7.1.5 | A1YM_RS15355 or WP_001597557.1 | -
salicylaldehyde:NAD+ oxidoreductase | H2O + NAD+ + Salicylaldehyde <=> 2 H+ + NADH + Salicylic acid, o-Hydroxybenzoic acid | cytosol | - | WP_000799956.1 or A1YM_RS17720 or WP_001289165.1 | -
L-sorbose 1-phosphate reductase | NADPH + L-Sorbose 1-phosphate <=> NADP+ + D-Sorbitol 6-phosphate | cytosol | 1.1.1.- | WP_000853221.1 | -
xylose isomerase | D-glucose <=> D-Fructose | cytosol | 5.3.1.5 | (WP_001149592.1 or A1YM_RS17065) or (A1YM_RS14735 or WP_000789987.1) | -
Hexokinase (D-Fructose:ATP) | ATP + D-Fructose => ADP + D-Fructose 6-phosphate + H+ | cytosol | 2.7.1.1, 2.7.1.4 | - | -
Ketohexokinase | ATP + D-Fructose => ADP + D-Fructose 1-phosphate + H+ | cytosol | 2.7.1.3 | A1YM_RS14990 | -

Genes: A1YM_RS16105, WP_001300603.1, WP_000160872.1, WP_000213425.1, WP_000136788.1, A1YM_RS15250, A1YM_RS20210, A1YM_RS10600, A1YM_RS20840, WP_001597462.1, A1YM_RS20835, WP_000808376.1, A1YM_RS20870, A1YM_RS19160, A1YM_RS02240, WP_000091263.1, A1YM_RS02985, A1YM_RS02980, WP_000048190.1, A1YM_RS14990, WP_071524575.1, A1YM_RS16885, WP_071525581.1, WP_000645424.1, A1YM_RS03000, WP_001170701.1, A1YM_RS05275, A1YM_RS14280, A1YM_RS08300, A1YM_RS03005, A1YM_RS15360, WP_001325794.1, A1YM_RS15355, WP_001597557.1, WP_001179764.1, A1YM_RS15365, A1YM_RS21380, WP_000799956.1, A1YM_RS17720, WP_001289165.1, WP_000853221.1, A1YM_RS10445, WP_001299416.1, WP_000706355.1, WP_001149592.1, A1YM_RS17065, A1YM_RS14735, WP_000789987.1